AGORA 1.03 Bacillus clausii KSM-K16: Unassigned
Organism: Bacillus clausii KSM-K16
6 reactions and 9 genes.

reaction | equation | compartment | EC | gene rule | PMID
Propanoate:CoA ligase (AMP-forming) irreversible | ATP + H+ + propionate -> Propinol adenylate + Diphosphate | cytosol | - | g.2880.peg.2994 | -
Propinol Adenylate:Coa Ligase (AMP-Forming) Ec:6.2.1.17 Ec:6.2.1.1 | Propinol adenylate + CoA <-> AMP + H+ + Propanoyl-CoA | cytosol | - | g.2880.peg.2994 | -
D-Glyceraldehyde:NAD+ Oxidoreductase Ec:1.2.1.3 | D-Glyceraldehyde + H2O + NAD+ <-> D-glycerate + 2 H+ + NADH | cytosol | - | g.2880.peg.593 or g.2880.peg.3398 or g.2880.peg.1570 or g.2880.peg.1397 or g.2880.peg.3347 | -
ATP:(R)-Glycerate 3-Phosphotransferase Ec:2.7.1.31 | ATP + D-glycerate -> 3-Phospho-D-glycerate + ADP + H+ | cytosol | - | g.2880.peg.4328 or g.2880.peg.3833 | -
Isocitrate:NADP+ Oxidoreductase (Decarboxylating) Ec:1.1.1.42 | Isocitrate + NADP+ <-> oxalatosuccinate(3-) + H+ + NADPH | cytosol | 1.1.1.42 | g.2880.peg.2576 | -
Oxalosuccinate:NADP+ Oxidoreductase (Decarboxylating) Ec:1.1.1.42 | oxalatosuccinate(3-) + H+ -> 2-Oxoglutarate + CO2 | cytosol | 1.1.1.42 | g.2880.peg.2576 | -